Chloroalkane and chloroalkene degradation in Lacticaseibacillus rhamnosus
Subsystem of Lactobacillus rhamnosus strain ASCC 3018 (Tjmoutinho/Lactobacillus), a genome-scale metabolic model of Lacticaseibacillus rhamnosus. It holds 3 reactions and 3 genes.
The model file names no subsystems; reactions are grouped by the subsystem or pathway that their identifiers have in BiGG, VMH, KEGG or MetaCyc, so a group may be only a fragment of its pathway.

- NAD + trans-3-Chloro-2-propene-1-ol ⇌ NADH + H+ + 3-Chloroallyl aldehyde in the cytosol. trans-3-Chloro-2-propene-1-ol:NAD+ oxidoreductase (EC 1.1.1.1), encoded by 47715_._208_._peg_._1374 or 47715_._208_._peg_._327.
- NAD + cis-3-Chloro-2-propene-1-ol ⇌ NADH + H+ + cis-3-Chloroallyl aldehyde in the cytosol. cis-3-Chloro-2-propene-1-ol:NAD+ oxidoreductase (EC 1.1.1.1), encoded by 47715_._208_._peg_._1374 or 47715_._208_._peg_._327.
- H2O + Dichloromethane ⇌ Formaldehyde + 2 H+ + 2 Cl- in the cytosol. dichloromethane chloride-lyase (adding H2O; chloride-hydrolysing; formaldehyde-forming) (EC 4.5.1.3), encoded by 47715_._208_._peg_._1546.

Genes: 47715_._208_._peg_._1374, 47715_._208_._peg_._327, 47715_._208_._peg_._1546